L-phenylalanine degradation II (anaerobic) in an organism or community that the file does not name
Subsystem of bin_018 (David-Lee86/min-com-choc), a genome-scale metabolic model of an organism or community that the file does not name. It holds 3 reactions and 3 genes.

- L-phenylalanine + 2-oxoglutarate <-> 3-phenyl-2-oxopropanoate + L-glutamate in the cytosol. L-Phenylalanine:2-oxoglutarate aminotransferase, encoded by (bin_018_contig108_4489_4929_-) or (bin_018_contig108_4996_5820_-) or (bin_018_contig108_3281_4492_-).
- 3-phenyl-2-oxopropanoate + H+ -> phenylacetaldehyde + CO2 in the cytosol. Phenylpyruvate carboxy-lyase, no gene assigned.
- phenylacetaldehyde + H2O + NAD+ -> phenylacetate + NADH + 2 H+ in the cytosol. Phenylacetaldehyde:NAD+ oxidoreductase, no gene assigned.